One subsystem of Model Exported from COBRA Toolbox (hongzhonglu/yeast_GEM_multi_omics_analysis), a genome-scale metabolic model of Saccharomyces cerevisiae S288C: 169 reactions and 25 genes (part 1 of 2).

1. choline phosphate cytididyltransferase
   choline phosphate + CTP + H+ → CDP-choline + diphosphate  (cytoplasm)
   Genes: PCT1 [YGR202C]

2. glycerol-3-phosphate dehydrogenase (fad)
   FAD + glycerol 3-phosphate + H+ → dihydroxyacetone phosphate + FADH2  (cytoplasm)
   Genes: GUT2 [YIL155C]
   Note: model.S(606,384) curated (PR #222)

3. glycerol-3-phosphate dehydrogenase (NAD)
   dihydroxyacetone phosphate + H+ + NADH → glycerol 3-phosphate + NAD  (cytoplasm)
   Genes: GPD1 [YDL022W] or GPD2 [YOL059W]

4. glycerophosphodiester phosphodiesterase (glycerophosphocholine)
   H2O + sn-glycero-3-phosphocholine → choline + glycerol 3-phosphate + H+  (cytoplasm)
   Genes: GDE1 [YPL110C]

5. phosphoethanolamine cytidyltransferase
   CTP + H+ + O-phosphoethanolamine → CDP-ethanolamine + diphosphate  (cytoplasm)
   Genes: ECT1 [YGR007W]

6. acyl dhap reductase (16:0), ER membrane
   H+ + NADPH + acylglycerone phosphate (16:0) → NADP(+) + 1-acyl-sn-glycerol 3-phosphate (16:0)  (cytoplasm)
   Genes: AYR1 [YIL124W]

7. CDP-diacylglycerol synthase (1-16:0, 2-16:1), mitochondrial membrane
   phosphatidate (1-16:0, 2-16:1) + CTP + H+ ⇌ diphosphate + CDP-diacylglycerol (1-16:0, 2-16:1)  (cytoplasm)
   Genes: CDS1 [YBR029C]

8. CL synthase (1-16:0, 2-16:1, 3-16:0, 4-16:1), mitochondrial membrane
   CDP-diacylglycerol (1-16:0, 2-16:1) + phosphatidylglycerol (1-16:0, 2-16:1) → 2 H+ + CMP + cardiolipin (1-16:0, 2-16:1, 3-16:0, 4-16:1)  (cytoplasm)
   Genes: CRD1 [YDL142C]
   Note: model.S(1588,1240) curated (PR #222)

9. CL synthase (1-16:0, 2-16:1, 3-16:1, 4-16:1), mitochondrial membrane
   CDP-diacylglycerol (1-16:0, 2-16:1) + phosphatidylglycerol (1-16:1, 2-16:1) → 2 H+ + CMP + cardiolipin (1-16:0, 2-16:1, 3-16:1, 4-16:1)  (cytoplasm)
   Genes: CRD1 [YDL142C]
   Note: model.S(1588,1241) curated (PR #222)

10. CL synthase (1-16:0, 2-16:1, 3-18:0, 4-16:1), mitochondrial membrane
   CDP-diacylglycerol (1-16:0, 2-16:1) + phosphatidylglycerol (1-18:0, 2-16:1) → 2 H+ + CMP + cardiolipin (1-16:0, 2-16:1, 3-18:0, 4-16:1)  (cytoplasm)
   Genes: CRD1 [YDL142C]
   Note: model.S(1588,1242) curated (PR #222)

11. CL (1-16:0, 2-16:1, 3-18:0, 4-16:1) phospholipase (3-position), mitochondrial membrane
   H2O + cardiolipin (1-16:0, 2-16:1, 3-18:0, 4-16:1) → H+ + stearate + monolysocardiolipin (1-16:0, 2-16:1, 4-16:1)  (cytoplasm)
   Genes: CLD1 [YGR110W]

12. MLCL (1-16:0, 2-16:1, 4-16:1):PC (1-16:1, 2-18:1) acyltransferase, mitochondrial membrane
   monolysocardiolipin (1-16:0, 2-16:1, 4-16:1) + phosphatidylcholine (1-16:1, 2-18:1) ⇌ cardiolipin (1-16:0, 2-16:1, 3-18:1, 4-16:1) + 1-acylglycerophosphocholine (16:1)  (cytoplasm)
   Genes: TAZ1 [YPR140W]

13. MLCL (1-16:0, 2-16:1, 4-16:1):PC (1-18:1, 2-18:1) acyltransferase, mitochondrial membrane
   monolysocardiolipin (1-16:0, 2-16:1, 4-16:1) + phosphatidylcholine (1-18:1, 2-18:1) ⇌ cardiolipin (1-16:0, 2-16:1, 3-18:1, 4-16:1) + 1-acylglycerophosphocholine (18:1)  (cytoplasm)
   Genes: TAZ1 [YPR140W]

14. MLCL (2-16:1, 3-18:1, 4-16:1):PC (1-18:1, 2-16:1) acyltransferase, mitochondrial membrane
   monolysocardiolipin (2-16:1, 3-18:1, 4-16:1) + phosphatidylcholine (1-18:1, 2-16:1) ⇌ cardiolipin (1-16:1, 2-16:1, 3-18:1, 4-16:1) + 1-acylglycerophosphocholine (18:1)  (cytoplasm)
   Genes: TAZ1 [YPR140W]

15. MLCL (1-16:1, 2-16:1, 4-16:1):PC (1-18:1, 2-18:1) acyltransferase, mitochondrial membrane
   monolysocardiolipin (1-16:1, 2-16:1, 4-16:1) + phosphatidylcholine (1-18:1, 2-18:1) ⇌ cardiolipin (1-16:1, 2-16:1, 3-18:1, 4-16:1) + 1-acylglycerophosphocholine (18:1)  (cytoplasm)
   Genes: TAZ1 [YPR140W]

16. MLCL (2-16:1, 3-18:1, 4-16:1):PC (1-18:1, 2-18:1) acyltransferase, mitochondrial membrane
   monolysocardiolipin (2-16:1, 3-18:1, 4-16:1) + phosphatidylcholine (1-18:1, 2-18:1) ⇌ cardiolipin (1-18:1, 2-16:1, 3-18:1, 4-16:1) + 1-acylglycerophosphocholine (18:1)  (cytoplasm)
   Genes: TAZ1 [YPR140W]

17. MLCL (1-18:1, 2-16:1, 4-16:1):PC (1-16:0, 2-18:1) acyltransferase, mitochondrial membrane
   monolysocardiolipin (1-18:1, 2-16:1, 4-16:1) + phosphatidylcholine (1-16:0, 2-18:1) ⇌ cardiolipin (1-18:1, 2-16:1, 3-18:1, 4-16:1) + 1-acylglycerophosphocholine (16:0)  (cytoplasm)
   Genes: TAZ1 [YPR140W]

18. MLCL (2-16:1, 3-16:1, 4-16:1):PC (1-16:0, 2-18:1) acyltransferase, mitochondrial membrane
   monolysocardiolipin (2-16:1, 3-16:1, 4-16:1) + phosphatidylcholine (1-16:0, 2-18:1) ⇌ cardiolipin (1-18:1, 2-16:1, 3-16:1, 4-16:1) + 1-acylglycerophosphocholine (16:0)  (cytoplasm)
   Genes: TAZ1 [YPR140W]

19. MLCL (1-18:1, 2-16:1, 4-16:1):PC (1-16:1, 2-16:1) acyltransferase, mitochondrial membrane
   monolysocardiolipin (1-18:1, 2-16:1, 4-16:1) + phosphatidylcholine (1-16:1, 2-16:1) ⇌ cardiolipin (1-18:1, 2-16:1, 3-16:1, 4-16:1) + 1-acylglycerophosphocholine (16:1)  (cytoplasm)
   Genes: TAZ1 [YPR140W]

20. MLCL (2-16:1, 3-16:1, 4-16:1):PC (1-16:1, 2-16:1) acyltransferase, mitochondrial membrane
   monolysocardiolipin (2-16:1, 3-16:1, 4-16:1) + phosphatidylcholine (1-16:1, 2-16:1) ⇌ cardiolipin (1-16:1, 2-16:1, 3-16:1, 4-16:1) + 1-acylglycerophosphocholine (16:1)  (cytoplasm)
   Genes: TAZ1 [YPR140W]

21. MLCL (1-16:1, 2-16:1, 4-16:1):PC (1-18:1, 2-16:1) acyltransferase, mitochondrial membrane
   monolysocardiolipin (1-16:1, 2-16:1, 4-16:1) + phosphatidylcholine (1-18:1, 2-16:1) ⇌ cardiolipin (1-16:1, 2-16:1, 3-16:1, 4-16:1) + 1-acylglycerophosphocholine (18:1)  (cytoplasm)
   Genes: TAZ1 [YPR140W]

22. MLCL (2-18:1, 3-18:1, 4-16:1):PC (1-18:1, 2-16:1) acyltransferase, mitochondrial membrane
   monolysocardiolipin (2-18:1, 3-18:1, 4-16:1) + phosphatidylcholine (1-18:1, 2-16:1) ⇌ cardiolipin (1-16:1, 2-18:1, 3-18:1, 4-16:1) + 1-acylglycerophosphocholine (18:1)  (cytoplasm)
   Genes: TAZ1 [YPR140W]

23. lysoPC acyltransferase (1-18:1, 2-16:1), mitochondrial membrane
   1-acylglycerophosphocholine (18:1) + palmitoleoyl-CoA(4-) → phosphatidylcholine (1-18:1, 2-16:1) + CoA  (cytoplasm)

24. lysoPC acyltransferase (1-18:1, 2-18:1), mitochondrial membrane
   1-acylglycerophosphocholine (18:1) + oleoyl-CoA → phosphatidylcholine (1-18:1, 2-18:1) + CoA  (cytoplasm)

25. MLCL (2-18:1, 3-16:0, 4-16:1):PC (1-16:1, 2-16:1) acyltransferase, mitochondrial membrane
   monolysocardiolipin (2-18:1, 3-16:0, 4-16:1) + phosphatidylcholine (1-16:1, 2-16:1) ⇌ cardiolipin (1-16:1, 2-18:1, 3-16:0, 4-16:1) + 1-acylglycerophosphocholine (16:1)  (cytoplasm)
   Genes: TAZ1 [YPR140W]

26. lysoPC acyltransferase (1-16:1, 2-16:1), mitochondrial membrane
   1-acylglycerophosphocholine (16:1) + palmitoleoyl-CoA(4-) → phosphatidylcholine (1-16:1, 2-16:1) + CoA  (cytoplasm)

27. lysoPC acyltransferase (1-16:1, 2-18:1), mitochondrial membrane
   1-acylglycerophosphocholine (16:1) + oleoyl-CoA → phosphatidylcholine (1-16:1, 2-18:1) + CoA  (cytoplasm)

28. MLCL (1-18:0, 2-16:1, 4-16:1):PC (1-16:0, 2-18:1) acyltransferase, mitochondrial membrane
   monolysocardiolipin (1-18:0, 2-16:1, 4-16:1) + phosphatidylcholine (1-16:0, 2-18:1) ⇌ cardiolipin (1-18:0, 2-16:1, 3-18:1, 4-16:1) + 1-acylglycerophosphocholine (16:0)  (cytoplasm)
   Genes: TAZ1 [YPR140W]

29. MLCL (1-16:0, 2-18:1, 4-18:1):PC (1-16:0, 2-16:1) acyltransferase, mitochondrial membrane
   monolysocardiolipin (1-16:0, 2-18:1, 4-18:1) + phosphatidylcholine (1-16:0, 2-16:1) ⇌ cardiolipin (1-16:0, 2-18:1, 3-16:1, 4-18:1) + 1-acylglycerophosphocholine (16:0)  (cytoplasm)
   Genes: TAZ1 [YPR140W]

30. lysoPC acyltransferase (1-16:0, 2-16:1), mitochondrial membrane
   1-acylglycerophosphocholine (16:0) + palmitoleoyl-CoA(4-) → phosphatidylcholine (1-16:0, 2-16:1) + CoA  (cytoplasm)

31. lysoPC acyltransferase (1-16:0, 2-18:1), mitochondrial membrane
   1-acylglycerophosphocholine (16:0) + oleoyl-CoA → phosphatidylcholine (1-16:0, 2-18:1) + CoA  (cytoplasm)

32. CL synthase (1-16:0, 2-16:1, 3-18:1, 4-16:1), mitochondrial membrane
   CDP-diacylglycerol (1-16:0, 2-16:1) + phosphatidylglycerol (1-18:1, 2-16:1) → 2 H+ + CMP + cardiolipin (1-16:0, 2-16:1, 3-18:1, 4-16:1)  (cytoplasm)
   Genes: CRD1 [YDL142C]
   Note: model.S(1588,1243) curated (PR #222)

33. CL synthase (1-16:0, 2-16:1, 3-16:0, 4-18:1), mitochondrial membrane
   CDP-diacylglycerol (1-16:0, 2-16:1) + phosphatidylglycerol (1-16:0, 2-18:1) → 2 H+ + CMP + cardiolipin (1-16:0, 2-16:1, 3-16:0, 4-18:1)  (cytoplasm)
   Genes: CRD1 [YDL142C]
   Note: model.S(1588,1244) curated (PR #222)

34. CL synthase (1-16:0, 2-16:1, 3-16:1, 4-18:1), mitochondrial membrane
   CDP-diacylglycerol (1-16:0, 2-16:1) + phosphatidylglycerol (1-16:1, 2-18:1) → 2 H+ + CMP + cardiolipin (1-16:0, 2-16:1, 3-16:1, 4-18:1)  (cytoplasm)
   Genes: CRD1 [YDL142C]
   Note: model.S(1588,1245) curated (PR #222)

35. CDP-diacylglycerol synthase (1-16:1, 2-16:1), mitochondrial membrane
   CTP + H+ + phosphatidate (1-16:1, 2-16:1) ⇌ diphosphate + CDP-diacylglycerol (1-16:1, 2-16:1)  (cytoplasm)
   Genes: CDS1 [YBR029C]

36. CL synthase (1-16:1, 2-16:1, 3-16:0, 4-16:1), mitochondrial membrane
   CDP-diacylglycerol (1-16:1, 2-16:1) + phosphatidylglycerol (1-16:0, 2-16:1) → 2 H+ + CMP + cardiolipin (1-16:1, 2-16:1, 3-16:0, 4-16:1)  (cytoplasm)
   Genes: CRD1 [YDL142C]
   Note: model.S(1588,1246) curated (PR #222)

37. CL synthase (1-16:1, 2-16:1, 3-16:1, 4-16:1), mitochondrial membrane
   CDP-diacylglycerol (1-16:1, 2-16:1) + phosphatidylglycerol (1-16:1, 2-16:1) → 2 H+ + CMP + cardiolipin (1-16:1, 2-16:1, 3-16:1, 4-16:1)  (cytoplasm)
   Genes: CRD1 [YDL142C]
   Note: model.S(1588,1247) curated (PR #222)

38. CL synthase (1-16:1, 2-16:1, 3-18:0, 4-16:1), mitochondrial membrane
   CDP-diacylglycerol (1-16:1, 2-16:1) + phosphatidylglycerol (1-18:0, 2-16:1) → 2 H+ + CMP + cardiolipin (1-16:1, 2-16:1, 3-18:0, 4-16:1)  (cytoplasm)
   Genes: CRD1 [YDL142C]
   Note: model.S(1588,1248) curated (PR #222)

39. CL synthase (1-16:1, 2-16:1, 3-18:1, 4-16:1), mitochondrial membrane
   CDP-diacylglycerol (1-16:1, 2-16:1) + phosphatidylglycerol (1-18:1, 2-16:1) → 2 H+ + CMP + cardiolipin (1-16:1, 2-16:1, 3-18:1, 4-16:1)  (cytoplasm)
   Genes: CRD1 [YDL142C]
   Note: model.S(1588,1249) curated (PR #222)

40. CL synthase (1-16:1, 2-16:1, 3-16:0, 4-18:1), mitochondrial membrane
   CDP-diacylglycerol (1-16:1, 2-16:1) + phosphatidylglycerol (1-16:0, 2-18:1) → 2 H+ + CMP + cardiolipin (1-16:1, 2-16:1, 3-16:0, 4-18:1)  (cytoplasm)
   Genes: CRD1 [YDL142C]
   Note: model.S(1588,1250) curated (PR #222)

41. CL synthase (1-16:1, 2-16:1, 3-16:1, 4-18:1), mitochondrial membrane
   CDP-diacylglycerol (1-16:1, 2-16:1) + phosphatidylglycerol (1-16:1, 2-18:1) → 2 H+ + CMP + cardiolipin (1-16:1, 2-16:1, 3-16:1, 4-18:1)  (cytoplasm)
   Genes: CRD1 [YDL142C]
   Note: model.S(1588,1251) curated (PR #222)

42. CDP-diacylglycerol synthase (1-18:0, 2-16:1), mitochondrial membrane
   CTP + H+ + phosphatidate (1-18:0, 2-16:1) ⇌ diphosphate + CDP-diacylglycerol (1-18:0, 2-16:1)  (cytoplasm)
   Genes: CDS1 [YBR029C]

43. CL synthase (1-18:0, 2-16:1, 3-16:0, 4-16:1), mitochondrial membrane
   CDP-diacylglycerol (1-18:0, 2-16:1) + phosphatidylglycerol (1-16:0, 2-16:1) → 2 H+ + CMP + cardiolipin (1-18:0, 2-16:1, 3-16:0, 4-16:1)  (cytoplasm)
   Genes: CRD1 [YDL142C]
   Note: model.S(1588,1252) curated (PR #222)

44. CL synthase (1-18:0, 2-16:1, 3-16:1, 4-16:1), mitochondrial membrane
   CDP-diacylglycerol (1-18:0, 2-16:1) + phosphatidylglycerol (1-16:1, 2-16:1) → 2 H+ + CMP + cardiolipin (1-18:0, 2-16:1, 3-16:1, 4-16:1)  (cytoplasm)
   Genes: CRD1 [YDL142C]
   Note: model.S(1588,1253) curated (PR #222)

45. CL synthase (1-18:0, 2-16:1, 3-18:0, 4-16:1), mitochondrial membrane
   CDP-diacylglycerol (1-18:0, 2-16:1) + phosphatidylglycerol (1-18:0, 2-16:1) → 2 H+ + CMP + cardiolipin (1-18:0, 2-16:1, 3-18:0, 4-16:1)  (cytoplasm)
   Genes: CRD1 [YDL142C]
   Note: model.S(1588,1254) curated (PR #222)

46. CL (1-18:0, 2-16:1, 3-18:0, 4-16:1) phospholipase (1-position), mitochondrial membrane
   H2O + cardiolipin (1-18:0, 2-16:1, 3-18:0, 4-16:1) → H+ + monolysocardiolipin (2-16:1, 3-18:0, 4-16:1) + stearate  (cytoplasm)
   Genes: CLD1 [YGR110W]

47. CL synthase (1-18:0, 2-16:1, 3-18:1, 4-16:1), mitochondrial membrane
   CDP-diacylglycerol (1-18:0, 2-16:1) + phosphatidylglycerol (1-18:1, 2-16:1) → 2 H+ + CMP + cardiolipin (1-18:0, 2-16:1, 3-18:1, 4-16:1)  (cytoplasm)
   Genes: CRD1 [YDL142C]
   Note: model.S(1588,1255) curated (PR #222)

48. CL synthase (1-18:0, 2-16:1, 3-16:0, 4-18:1), mitochondrial membrane
   CDP-diacylglycerol (1-18:0, 2-16:1) + phosphatidylglycerol (1-16:0, 2-18:1) → 2 H+ + CMP + cardiolipin (1-18:0, 2-16:1, 3-16:0, 4-18:1)  (cytoplasm)
   Genes: CRD1 [YDL142C]
   Note: model.S(1588,1256) curated (PR #222)

49. CL synthase (1-18:0, 2-16:1, 3-16:1, 4-18:1), mitochondrial membrane
   CDP-diacylglycerol (1-18:0, 2-16:1) + phosphatidylglycerol (1-16:1, 2-18:1) → 2 H+ + CMP + cardiolipin (1-18:0, 2-16:1, 3-16:1, 4-18:1)  (cytoplasm)
   Genes: CRD1 [YDL142C]
   Note: model.S(1588,1257) curated (PR #222)

50. CDP-diacylglycerol synthase (1-18:1, 2-16:1), mitochondrial membrane
   CTP + H+ + phosphatidate (1-18:1, 2-16:1) ⇌ diphosphate + CDP-diacylglycerol (1-18:1, 2-16:1)  (cytoplasm)
   Genes: CDS1 [YBR029C]

51. CL synthase (1-18:1, 2-16:1, 3-16:0, 4-16:1), mitochondrial membrane
   CDP-diacylglycerol (1-18:1, 2-16:1) + phosphatidylglycerol (1-16:0, 2-16:1) → 2 H+ + CMP + cardiolipin (1-18:1, 2-16:1, 3-16:0, 4-16:1)  (cytoplasm)
   Genes: CRD1 [YDL142C]
   Note: model.S(1588,1258) curated (PR #222)

52. CL synthase (1-18:1, 2-16:1, 3-16:1, 4-16:1), mitochondrial membrane
   CDP-diacylglycerol (1-18:1, 2-16:1) + phosphatidylglycerol (1-16:1, 2-16:1) → 2 H+ + CMP + cardiolipin (1-18:1, 2-16:1, 3-16:1, 4-16:1)  (cytoplasm)
   Genes: CRD1 [YDL142C]
   Note: model.S(1588,1259) curated (PR #222)

53. CL synthase (1-18:1, 2-16:1, 3-18:0, 4-16:1), mitochondrial membrane
   CDP-diacylglycerol (1-18:1, 2-16:1) + phosphatidylglycerol (1-18:0, 2-16:1) → 2 H+ + CMP + cardiolipin (1-18:1, 2-16:1, 3-18:0, 4-16:1)  (cytoplasm)
   Genes: CRD1 [YDL142C]
   Note: model.S(1588,1260) curated (PR #222)

54. CL synthase (1-18:1, 2-16:1, 3-18:1, 4-16:1), mitochondrial membrane
   CDP-diacylglycerol (1-18:1, 2-16:1) + phosphatidylglycerol (1-18:1, 2-16:1) → 2 H+ + CMP + cardiolipin (1-18:1, 2-16:1, 3-18:1, 4-16:1)  (cytoplasm)
   Genes: CRD1 [YDL142C]
   Note: model.S(1588,1261) curated (PR #222)

55. CL synthase (1-18:1, 2-16:1, 3-16:0, 4-18:1), mitochondrial membrane
   CDP-diacylglycerol (1-18:1, 2-16:1) + phosphatidylglycerol (1-16:0, 2-18:1) → 2 H+ + CMP + cardiolipin (1-18:1, 2-16:1, 3-16:0, 4-18:1)  (cytoplasm)
   Genes: CRD1 [YDL142C]
   Note: model.S(1588,1262) curated (PR #222)

56. CL synthase (1-18:1, 2-16:1, 3-16:1, 4-18:1), mitochondrial membrane
   CDP-diacylglycerol (1-18:1, 2-16:1) + phosphatidylglycerol (1-16:1, 2-18:1) → 2 H+ + CMP + cardiolipin (1-18:1, 2-16:1, 3-16:1, 4-18:1)  (cytoplasm)
   Genes: CRD1 [YDL142C]
   Note: model.S(1588,1263) curated (PR #222)

57. CDP-diacylglycerol synthase (1-16:0, 2-18:1), mitochondrial membrane
   CTP + H+ + phosphatidate (1-16:0, 2-18:1) ⇌ diphosphate + CDP-diacylglycerol (1-16:0, 2-18:1)  (cytoplasm)
   Genes: CDS1 [YBR029C]

58. phosphatidylglycerolphosphate synthase (1-16:0, 2-18:1), mitochondrial membrane
   CDP-diacylglycerol (1-16:0, 2-18:1) + glycerol 3-phosphate → CMP + 3-(3-sn-phosphatidyl)-sn-glycerol 1-phosphate (1-16:0, 2-18:1)  (cytoplasm)
   Genes: PGS1 [YCL004W]
   Note: model.S(1588,1232) curated (PR #222)

59. PGP phosphatase (1-16:0, 2-18:1), mitochondrial membrane
   3-(3-sn-phosphatidyl)-sn-glycerol 1-phosphate (1-16:0, 2-18:1) + H2O → 2 H+ + phosphate + phosphatidylglycerol (1-16:0, 2-18:1)  (cytoplasm)
   Genes: GEP4 [YHR100C]
   Note: model.S(1588,1238) curated (PR #222)

60. CL synthase (1-16:0, 2-18:1, 3-16:0, 4-18:1), mitochondrial membrane
   CDP-diacylglycerol (1-16:0, 2-18:1) + phosphatidylglycerol (1-16:0, 2-18:1) → 2 H+ + CMP + cardiolipin (1-16:0, 2-18:1, 3-16:0, 4-18:1)  (cytoplasm)
   Genes: CRD1 [YDL142C]
   Note: model.S(1588,1268) curated (PR #222)

61. CL (1-16:0, 2-18:1, 3-16:0, 4-18:1) phospholipase (1-position), mitochondrial membrane
   H2O + cardiolipin (1-16:0, 2-18:1, 3-16:0, 4-18:1) → H+ + palmitate + monolysocardiolipin (2-18:1, 3-16:0, 4-18:1)  (cytoplasm)
   Genes: CLD1 [YGR110W]

62. CL (1-16:0, 2-18:1, 3-16:0, 4-18:1) phospholipase (3-position), mitochondrial membrane
   H2O + cardiolipin (1-16:0, 2-18:1, 3-16:0, 4-18:1) → H+ + palmitate + monolysocardiolipin (1-16:0, 2-18:1, 4-18:1)  (cytoplasm)
   Genes: CLD1 [YGR110W]

63. CL synthase (1-16:1, 2-18:1, 3-16:0, 4-18:1), mitochondrial membrane
   CDP-diacylglycerol (1-16:1, 2-18:1) + phosphatidylglycerol (1-16:0, 2-18:1) → 2 H+ + CMP + cardiolipin (1-16:1, 2-18:1, 3-16:0, 4-18:1)  (cytoplasm)
   Genes: CRD1 [YDL142C]
   Note: model.S(1588,1274) curated (PR #222)

64. CL synthase (1-16:0, 2-18:1, 3-16:0, 4-16:1), mitochondrial membrane
   CDP-diacylglycerol (1-16:0, 2-18:1) + phosphatidylglycerol (1-16:0, 2-16:1) → 2 H+ + CMP + cardiolipin (1-16:0, 2-18:1, 3-16:0, 4-16:1)  (cytoplasm)
   Genes: CRD1 [YDL142C]
   Note: model.S(1588,1264) curated (PR #222)

65. CL (1-16:0, 2-18:1, 3-16:0, 4-16:1) phospholipase (3-position), mitochondrial membrane
   H2O + cardiolipin (1-16:0, 2-18:1, 3-16:0, 4-16:1) → H+ + palmitate + monolysocardiolipin (1-16:0, 2-18:1, 4-16:1)  (cytoplasm)
   Genes: CLD1 [YGR110W]

66. CL synthase (1-16:0, 2-18:1, 3-16:1, 4-16:1), mitochondrial membrane
   CDP-diacylglycerol (1-16:0, 2-18:1) + phosphatidylglycerol (1-16:1, 2-16:1) → 2 H+ + CMP + cardiolipin (1-16:0, 2-18:1, 3-16:1, 4-16:1)  (cytoplasm)
   Genes: CRD1 [YDL142C]
   Note: model.S(1588,1265) curated (PR #222)

67. CL synthase (1-16:0, 2-18:1, 3-18:0, 4-16:1), mitochondrial membrane
   CDP-diacylglycerol (1-16:0, 2-18:1) + phosphatidylglycerol (1-18:0, 2-16:1) → 2 H+ + CMP + cardiolipin (1-16:0, 2-18:1, 3-18:0, 4-16:1)  (cytoplasm)
   Genes: CRD1 [YDL142C]
   Note: model.S(1588,1266) curated (PR #222)

68. CL synthase (1-16:0, 2-18:1, 3-18:1, 4-16:1), mitochondrial membrane
   CDP-diacylglycerol (1-16:0, 2-18:1) + phosphatidylglycerol (1-18:1, 2-16:1) → 2 H+ + CMP + cardiolipin (1-16:0, 2-18:1, 3-18:1, 4-16:1)  (cytoplasm)
   Genes: CRD1 [YDL142C]
   Note: model.S(1588,1267) curated (PR #222)

69. CL (1-16:0, 2-18:1, 3-18:1, 4-16:1) phospholipase (1-position), mitochondrial membrane
   H2O + cardiolipin (1-16:0, 2-18:1, 3-18:1, 4-16:1) → H+ + palmitate + monolysocardiolipin (2-18:1, 3-18:1, 4-16:1)  (cytoplasm)
   Genes: CLD1 [YGR110W]

70. CL synthase (1-16:0, 2-18:1, 3-16:1, 4-18:1), mitochondrial membrane
   CDP-diacylglycerol (1-16:0, 2-18:1) + phosphatidylglycerol (1-16:1, 2-18:1) → 2 H+ + CMP + cardiolipin (1-16:0, 2-18:1, 3-16:1, 4-18:1)  (cytoplasm)
   Genes: CRD1 [YDL142C]
   Note: model.S(1588,1269) curated (PR #222)

71. CDP-diacylglycerol synthase (1-16:1, 2-18:1), mitochondrial membrane
   CTP + H+ + phosphatidate (1-16:1, 2-18:1) ⇌ diphosphate + CDP-diacylglycerol (1-16:1, 2-18:1)  (cytoplasm)
   Genes: CDS1 [YBR029C]

72. CL synthase (1-16:1, 2-18:1, 3-16:0, 4-16:1), mitochondrial membrane
   CDP-diacylglycerol (1-16:1, 2-18:1) + phosphatidylglycerol (1-16:0, 2-16:1) → 2 H+ + CMP + cardiolipin (1-16:1, 2-18:1, 3-16:0, 4-16:1)  (cytoplasm)
   Genes: CRD1 [YDL142C]
   Note: model.S(1588,1270) curated (PR #222)

73. CL synthase (1-16:1, 2-18:1, 3-16:1, 4-16:1), mitochondrial membrane
   CDP-diacylglycerol (1-16:1, 2-18:1) + phosphatidylglycerol (1-16:1, 2-16:1) → 2 H+ + CMP + cardiolipin (1-16:1, 2-18:1, 3-16:1, 4-16:1)  (cytoplasm)
   Genes: CRD1 [YDL142C]
   Note: model.S(1588,1271) curated (PR #222)

74. CL synthase (1-16:1, 2-18:1, 3-18:0, 4-16:1), mitochondrial membrane
   CDP-diacylglycerol (1-16:1, 2-18:1) + phosphatidylglycerol (1-18:0, 2-16:1) → 2 H+ + CMP + cardiolipin (1-16:1, 2-18:1, 3-18:0, 4-16:1)  (cytoplasm)
   Genes: CRD1 [YDL142C]
   Note: model.S(1588,1272) curated (PR #222)

75. CL synthase (1-16:1, 2-18:1, 3-18:1, 4-16:1), mitochondrial membrane
   CDP-diacylglycerol (1-16:1, 2-18:1) + phosphatidylglycerol (1-18:1, 2-16:1) → 2 H+ + CMP + cardiolipin (1-16:1, 2-18:1, 3-18:1, 4-16:1)  (cytoplasm)
   Genes: CRD1 [YDL142C]
   Note: model.S(1588,1273) curated (PR #222)

76. CL synthase (1-16:1, 2-18:1, 3-16:1, 4-18:1), mitochondrial membrane
   CDP-diacylglycerol (1-16:1, 2-18:1) + phosphatidylglycerol (1-16:1, 2-18:1) → 2 H+ + CMP + cardiolipin (1-16:1, 2-18:1, 3-16:1, 4-18:1)  (cytoplasm)
   Genes: CRD1 [YDL142C]
   Note: model.S(1588,1275) curated (PR #222)

77. PS decarboxylase (1-16:0, 2-16:1), vacuolar membrane
   phosphatidyl-L-serine (1-16:0, 2-16:1) → CO2 + phosphatidylethanolamine (1-16:0, 2-16:1)  (cytoplasm)
   Genes: PSD2 [YGR170W]
   Note: model.S(1658,1172) curated (PR #222)

78. PS decarboxylase (1-16:1, 2-16:1), vacuolar membrane
   phosphatidyl-L-serine (1-16:1, 2-16:1) → CO2 + phosphatidylethanolamine (1-16:1, 2-16:1)  (cytoplasm)
   Genes: PSD2 [YGR170W]
   Note: model.S(1658,1173) curated (PR #222)

Subsystem: Glycerophospholipid metabolism